De Novo Triacylglycerol Biosynthesis TG(i-20:0/i-21:0/22:0) (SMP0040632, PW041536)

Organism: Homo sapiens
Category: Metabolic

Reactions:
1. NADH + Dihydroxyacetone phosphate + Hydrogen Ion => NAD + Glycerol 3-phosphate; catalysed by Glycerol-3-phosphate dehydrogenase [NAD(+)], cytoplasmic (GPD1)
2. Isoeicosanoyl-CoA + Glycerol 3-phosphate => Coenzyme A + LPA(i-20:0/0:0); catalysed by Glycerol-3-phosphate acyltransferase 1, mitochondrial (GPAM)
3. LPA(i-20:0/0:0) + Isoheneicosanoyl-CoA => Coenzyme A + PA(i-20:0/i-21:0); catalysed by 1-acyl-sn-glycerol-3-phosphate acyltransferase alpha (AGPAT1)
4. PA(i-20:0/i-21:0) + Water => DG(i-20:0/i-21:0/0:0) + Phosphate; catalysed by Phosphatidate phosphatase LPIN1 (LPIN1)
5. Docosanoyl-CoA + DG(i-20:0/i-21:0/0:0) => Coenzyme A + TG(i-20:0/i-21:0/22:0); catalysed by Diacylglycerol O-acyltransferase 1 (DGAT1)

Linked pathways:
Glycolysis via Dihydroxyacetone phosphate

Proteins:
Glycerol-3-phosphate acyltransferase 1, mitochondrial (GPAM, Q9HCL2); Glycerol-3-phosphate dehydrogenase [NAD(+)], cytoplasmic (GPD1, P21695); 1-acyl-sn-glycerol-3-phosphate acyltransferase alpha (AGPAT1, Q99943); Diacylglycerol O-acyltransferase 1 (DGAT1, O75907); Phosphatidate phosphatase LPIN1 (LPIN1, Q14693)

Metabolites:
Coenzyme A; DG(i-20:0/i-21:0/0:0); Dihydroxyacetone phosphate; Docosanoyl-CoA; Glycerol 3-phosphate; Hydrogen Ion; Isoeicosanoyl-CoA; Isoheneicosanoyl-CoA; LPA(i-20:0/0:0); NAD; NADH; PA(i-20:0/i-21:0); Phosphate; TG(i-20:0/i-21:0/22:0); Water

Description:
A triglyceride (TG, triacylglycerol, TAG, or triacylglyceride) is an ester derived from glycerol and three fatty acids. Triglycerides are the main constituents of body fat in humans and other animals, as well as vegetable fat. They are also present in the blood to enable the bidirectional transference of adipose fat and blood glucose from the liver, and are a major component of human skin oils. (Wikipedia) De novo biosynthesis of triglycerides is also known as the phosphatidic acid pathway, and it is mainly associated with the liver and adipose tissue. All membrane-localized enzymes are coloured dark green in the image. First, dihydroxyacetone phosphate (or glycerone phosphate) from glycolysis is used by the cytosolic enzyme glycerol-3-phosphate dehydrogenase [NAD(+)] to synthesize sn-glycerol 3-phosphate. Second, the mitochondrial outer membrane enzyme glycerol-3-phosphate acyltransferase esterifies an acyl-group to the sn-1 position of sn-glycerol 3-phosphate to form 1-acyl-sn-glycerol 3-phosphate (lysophosphatidic acid or LPA). The next three steps are localized to the endoplasmic reticulum membrane. The enzyme 1-acyl-sn-glycerol-3-phosphate acyltransferase converts LPA into phosphatidic acid (1,2-diacyl-sn-glycerol 3-phosphate) by esterifying an acyl-group to the sn-2 position of the glycerol backbone. Next, magnesium-dependent phosphatidate phosphatase catalyzes the conversion of phosphatidic acid into diacylglycerol. Last, the enzyme diacylglycerol O-acyltransferase synthesizes triacylglycerol from diacylglycerol and a fatty acyl-CoA.

References:
PMID 18238778, PMID 21873652, PMID 16214399, PMID 8944226, PMID 24549054, PMID 7772607, PMID 14702039, PMID 17974005